# Microbial metabolism in diverse environments - Bifidobacterium dentium Bd1
KEGG pathway bde01120
Organism: Bifidobacterium dentium Bd1 (Prokaryotes > Bacteria > Actinomycetota > Bifidobacterium)
The steps and any description are KEGG's general ones. This genome's genes are matched to them by orthology.
Class: Pathway map

Pentose phosphate pathway (Pentose phosphate cycle) (module M00004, complete in this genome)
(1) beta-D-Glucose 6-phosphate <=> D-Glucono-1,5-lactone 6-phosphate. beta-D-Glucose 6-phosphate + NADP+ <=> D-Glucono-1,5-lactone 6-phosphate + NADPH + H+ (R02736, EC 1.1.1.363, 1.1.1.49). Catalysed by glucose-6-phosphate 1-dehydrogenase: zwf (BDP_0850). Alternatively: beta-D-Glucose 6-phosphate + NAD+ <=> D-Glucono-1,5-lactone 6-phosphate + NADH + H+ (R10907, EC 1.1.1.363). Catalysed by glucose-6-phosphate 1-dehydrogenase: zwf.
(2) D-Glucono-1,5-lactone 6-phosphate <=> 6-Phospho-D-gluconate. D-Glucono-1,5-lactone 6-phosphate + H2O <=> 6-Phospho-D-gluconate (R02035, EC 3.1.1.31). Catalysed by 6-phosphogluconolactonase: pgl (BDP_0848).
(3) 6-Phospho-D-gluconate <=> D-Ribulose 5-phosphate. 6-Phospho-D-gluconate + NADP+ <=> D-Ribulose 5-phosphate + CO2 + NADPH + H+ (R01528, EC 1.1.1.44). Catalysed by 6-phosphogluconate dehydrogenase: gnt (BDP_0295), gnt (BDP_0847). Alternatively: 6-Phospho-D-gluconate + NAD+ <=> D-Ribulose 5-phosphate + CO2 + NADH + H+ (R10221, EC 1.1.1.343). Catalysed by 6-phosphogluconate dehydrogenase: gnt.
(4) D-Ribulose 5-phosphate <=> D-Xylulose 5-phosphate (R01529, EC 5.1.3.1). Catalysed by ribulose-phosphate 3-epimerase: rpe1 (BDP_1189).
(5) From the product of step 3: D-Ribulose 5-phosphate <=> D-Ribose 5-phosphate. D-Ribose 5-phosphate <=> D-Ribulose 5-phosphate (R01056, EC 5.3.1.6). Catalysed by ribose 5-phosphate isomerase A: rpi (BDP_0477).
(6) D-Ribose 5-phosphate + D-Xylulose 5-phosphate <=> Sedoheptulose 7-phosphate + D-Glyceraldehyde 3-phosphate. Sedoheptulose 7-phosphate + D-Glyceraldehyde 3-phosphate <=> D-Ribose 5-phosphate + D-Xylulose 5-phosphate (R01641, EC 2.2.1.1). Catalysed by transketolase: tkt (BDP_1145).
(7) Sedoheptulose 7-phosphate + D-Glyceraldehyde 3-phosphate <=> D-Erythrose 4-phosphate + D-Fructose 6-phosphate (R08575, EC 2.2.1.2). Catalysed by transaldolase: BDP_1144.
(8) D-Erythrose 4-phosphate + D-Xylulose 5-phosphate <=> D-Fructose 6-phosphate + D-Glyceraldehyde 3-phosphate. D-Fructose 6-phosphate + D-Glyceraldehyde 3-phosphate <=> D-Erythrose 4-phosphate + D-Xylulose 5-phosphate (R01067, EC 2.2.1.1). Catalysed by transketolase: tkt.
(9) D-Fructose 6-phosphate <=> alpha-D-Glucose 6-phosphate. alpha-D-Glucose 6-phosphate <=> D-Fructose 6-phosphate (R13199, EC 5.3.1.9). Catalysed by glucose-6-phosphate isomerase: gpi (BDP_0335).
(10) alpha-D-Glucose 6-phosphate <=> beta-D-Glucose 6-phosphate (R02739, EC 5.3.1.9). Catalysed by glucose-6-phosphate isomerase: gpi.

Pentose phosphate pathway, archaea, fructose-6P => ribose-5P (module M00580, complete in this genome)
(1) D-Fructose 6-phosphate <=> D-arabino-Hex-3-ulose 6-phosphate. D-arabino-Hex-3-ulose 6-phosphate <=> D-Fructose 6-phosphate (R05339, EC 5.3.1.27). Catalysed by 6-phospho-3-hexuloisomerase: BDP_0014.
(2) D-arabino-Hex-3-ulose 6-phosphate <=> D-Ribulose 5-phosphate. D-Ribulose 5-phosphate + Formaldehyde <=> D-arabino-Hex-3-ulose 6-phosphate (R05338, EC 4.1.2.43). Catalysed by 3-hexulose-6-phosphate synthase: BDP_0013.
(3) D-Ribulose 5-phosphate <=> D-Ribose 5-phosphate. Reaction R01056 (rpi), as in step 5 of module M00004.

Phosphate acetyltransferase-acetate kinase pathway, acetyl-CoA => acetate (module M00579, complete in this genome)
(1) Acetyl-CoA <=> Acetyl phosphate. Acetyl-CoA + Orthophosphate <=> CoA + Acetyl phosphate (R00230, EC 2.3.1.8). Catalysed by phosphate acetyltransferase: pta (BDP_1007).
(2) Acetyl phosphate <=> Acetate. ATP + Acetate <=> ADP + Acetyl phosphate (R00315, EC 2.7.2.1). Catalysed by acetate kinase: ackA (BDP_1008).

Reductive pentose phosphate cycle (Calvin cycle) (module M00165, partly present)
(1) CO2 + D-Ribulose 1,5-bisphosphate <=> 3-Phospho-D-glycerate. Reaction R00024. No gene is listed for this step.
(2) 3-Phospho-D-glycerate <=> 3-Phospho-D-glyceroyl phosphate. ATP + 3-Phospho-D-glycerate <=> ADP + 3-Phospho-D-glyceroyl phosphate (R01512, EC 2.7.2.3). Catalysed by phosphoglycerate kinase: BDP_1136.
(3) 3-Phospho-D-glyceroyl phosphate <=> D-Glyceraldehyde 3-phosphate. D-Glyceraldehyde 3-phosphate + Orthophosphate + NAD+ <=> 3-Phospho-D-glyceroyl phosphate + NADH + H+ (R01061, EC 1.2.1.12). Catalysed by glyceraldehyde 3-phosphate dehydrogenase (phosphorylating): gap (BDP_1514).
(4) D-Glyceraldehyde 3-phosphate <=> Glycerone phosphate (R01015, EC 5.3.1.1). Catalysed by triosephosphate isomerase (TIM): BDP_1139.
(5) D-Glyceraldehyde 3-phosphate + Glycerone phosphate <=> D-Fructose 1,6-bisphosphate. D-Fructose 1,6-bisphosphate <=> Glycerone phosphate + D-Glyceraldehyde 3-phosphate (R01068, EC 4.1.2.13). Catalysed by fructose-bisphosphate aldolase, class II: fba (BDP_0087).
(6) D-Fructose 1,6-bisphosphate <=> D-Fructose 6-phosphate. Reaction R00762. No gene is listed for this step.
(7) D-Fructose 6-phosphate + D-Glyceraldehyde 3-phosphate <=> D-Erythrose 4-phosphate + D-Xylulose 5-phosphate. Reaction R01067 (tkt), as in step 8 of module M00004.
(8) D-Erythrose 4-phosphate + Glycerone phosphate <=> Sedoheptulose 1,7-bisphosphate. Sedoheptulose 1,7-bisphosphate <=> Glycerone phosphate + D-Erythrose 4-phosphate (R01829, EC 4.1.2.13). Catalysed by fructose-bisphosphate aldolase, class II: fba.
(9) From the product of step 7: D-Erythrose 4-phosphate + D-Fructose 6-phosphate <=> Sedoheptulose 7-phosphate + D-Glyceraldehyde 3-phosphate. Reaction R08575 (BDP_1144), as in step 7 of module M00004.
(10) From the product of step 8: Sedoheptulose 1,7-bisphosphate <=> Sedoheptulose 7-phosphate. Reaction R01845. No gene is listed for this step.
(11) Sedoheptulose 7-phosphate + D-Glyceraldehyde 3-phosphate <=> D-Ribose 5-phosphate + D-Xylulose 5-phosphate. Reaction R01641 (tkt), as in step 6 of module M00004.
(12) D-Ribose 5-phosphate <=> D-Ribulose 5-phosphate. Reaction R01056 (rpi), as in step 5 of module M00004.
(13) From the product of step 11: D-Xylulose 5-phosphate <=> D-Ribulose 5-phosphate. Reaction R01529 (rpe1), as in step 4 of module M00004.
(14) D-Ribulose 5-phosphate <=> D-Ribulose 1,5-bisphosphate. Reaction R01523. No gene is listed for this step.

Further reactions
- Acetyl-CoA <=> Malonyl-CoA. ATP + Acetyl-CoA + HCO3- <=> ADP + Orthophosphate + Malonyl-CoA (R00742, EC 6.4.1.2). Catalysed by acetyl-CoA/propionyl-CoA/long-chain acyl-CoA carboxylase, biotin carboxylase, biotin carboxyl carrier protein: BDP_0107, accC (BDP_0360).
- Propanoyl-CoA <=> (S)-Methylmalonyl-CoA. ATP + Propanoyl-CoA + HCO3- <=> ADP + Orthophosphate + (S)-Methylmalonyl-CoA (R01859, EC 6.4.1.3). Catalysed by propionyl-CoA carboxylase beta subunit: accD (BDP_0361); acetyl-CoA/propionyl-CoA/long-chain acyl-CoA carboxylase, biotin carboxylase, biotin carboxyl carrier protein: BDP_0107, accC.
- Succinate <=> Fumarate. Quinone + Succinate <=> Hydroquinone + Fumarate (R02164, EC 1.3.5.1). Catalysed by succinate dehydrogenase flavoprotein subunit: sdhA (BDP_0804); succinate dehydrogenase iron-sulfur subunit: sdhB (BDP_0803).
- Acetaldehyde <=> Acetyl-CoA. Acetaldehyde + CoA + NAD+ <=> Acetyl-CoA + NADH + H+ (R00228, EC 1.2.1.10). Catalysed by acetaldehyde dehydrogenase / alcohol dehydrogenase: adh2 (BDP_0426).
- Phosphoenolpyruvate <=> Oxaloacetate. Orthophosphate + Oxaloacetate <=> H2O + Phosphoenolpyruvate + CO2 (R00345, EC 4.1.1.31). Catalysed by phosphoenolpyruvate carboxylase: BDP_0023.
- Succinate <=> Succinyl-CoA. ATP + Succinate + CoA <=> ADP + Orthophosphate + Succinyl-CoA (R00405, EC 6.2.1.5). Catalysed by succinyl-CoA synthetase alpha subunit: BDP_1171; succinyl-CoA synthetase beta subunit: BDP_1172.
- 2-Oxoglutarate <=> Isocitrate. Isocitrate + NADP+ <=> 2-Oxoglutarate + CO2 + NADPH + H+ (R00267, EC 1.1.1.42). Catalysed by isocitrate dehydrogenase: icdA (BDP_1207).
- Isocitrate <=> cis-Aconitate. Isocitrate <=> cis-Aconitate + H2O (R01900, EC 4.2.1.3). Catalysed by aconitate hydratase A / 2-methylisocitrate dehydratase: acn (BDP_1445).
- cis-Aconitate <=> Citrate. Citrate <=> cis-Aconitate + H2O (R01325, EC 4.2.1.3). Catalysed by aconitate hydratase A / 2-methylisocitrate dehydratase: acn.
- Oxaloacetate + Acetyl-CoA <=> Citrate. Citrate + CoA <=> Acetyl-CoA + H2O + Oxaloacetate (R00351, EC 2.3.3.1). Catalysed by citrate synthase: gltA (BDP_0635).
- Isocitrate <=> Oxalosuccinate. Isocitrate + NADP+ <=> Oxalosuccinate + NADPH + H+ (R01899, EC 1.1.1.42). Catalysed by isocitrate dehydrogenase: icdA.
- Oxalosuccinate <=> 2-Oxoglutarate. Oxalosuccinate <=> 2-Oxoglutarate + CO2 (R00268, EC 1.1.1.42). Catalysed by isocitrate dehydrogenase: icdA.
- 2-Oxoglutarate <=> L-Glutamate. L-Glutamate + NADP+ + H2O <=> 2-Oxoglutarate + Ammonia + NADPH + H+ (R00248, EC 1.4.1.13, 1.4.1.4). Catalysed by glutamate dehydrogenase (NADP+): BDP_0008; glutamate synthase (NADPH) large chain: BDP_1078; glutamate synthase (NADPH) small chain: BDP_1079.
- 5-Aminopentanoate <=> 5-Oxopentanoate. 5-Aminopentanoate + 2-Oxoglutarate <=> 5-Oxopentanoate + L-Glutamate (R02274, EC 2.6.1.48). Catalysed by 4-aminobutyrate aminotransferase / (S)-3-amino-2-methylpropionate transaminase / 5-aminovalerate transaminase: argD (BDP_2142).
- 5-Oxopentanoate <=> Glutarate. 5-Oxopentanoate + NAD+ + H2O <=> Glutarate + NADH + H+ (R02401, EC 1.2.1.20). Catalysed by succinate-semialdehyde dehydrogenase / glutarate-semialdehyde dehydrogenase: aldH (BDP_2133).
- Glycine <=> L-Serine. 5,10-Methylenetetrahydrofolate + Glycine + H2O <=> Tetrahydrofolate + L-Serine (R00945, EC 2.1.2.1). Catalysed by glycine hydroxymethyltransferase: BDP_1264.
- D-Glycerate <=> 2-Phospho-D-glycerate. D-Glycerate + ATP <=> 2-Phospho-D-glycerate + ADP (R08572, EC 2.7.1.165). Catalysed by glycerate 2-kinase: glxK (BDP_1377).
- 2-Phospho-D-glycerate <=> Phosphoenolpyruvate. 2-Phospho-D-glycerate <=> Phosphoenolpyruvate + H2O (R00658, EC 4.2.1.11). Catalysed by enolase 1/2/3: eno (BDP_0870).
- Formate + Tetrahydrofolate <=> 10-Formyltetrahydrofolate. Tetrahydrofolate + Formate + ATP <=> ADP + Orthophosphate + 10-Formyltetrahydrofolate (R00943, EC 6.3.4.3). Catalysed by formate--tetrahydrofolate ligase: fhs (BDP_0257).
- 10-Formyltetrahydrofolate <=> 5,10-Methenyltetrahydrofolate. 5,10-Methenyltetrahydrofolate + H2O <=> 10-Formyltetrahydrofolate + H+ (R01655, EC 3.5.4.9). Catalysed by methylenetetrahydrofolate dehydrogenase (NADP+) / methenyltetrahydrofolate cyclohydrolase: BDP_0899.
- 5,10-Methenyltetrahydrofolate <=> 5,10-Methylenetetrahydrofolate. 5,10-Methylenetetrahydrofolate + NADP+ <=> 5,10-Methenyltetrahydrofolate + NADPH (R01220, EC 1.5.1.5). Catalysed by methylenetetrahydrofolate dehydrogenase (NADP+) / methenyltetrahydrofolate cyclohydrolase: BDP_0899.
- 5,10-Methylenetetrahydrofolate <=> 5-Methyltetrahydrofolate. 5-Methyltetrahydrofolate + NAD+ <=> 5,10-Methylenetetrahydrofolate + NADH + H+ (R07168, EC 1.5.1.54). Catalysed by methylenetetrahydrofolate reductase (NADH): fadh2 (BDP_1086).
- L-Aspartate <=> 4-Phospho-L-aspartate. ATP + L-Aspartate <=> ADP + 4-Phospho-L-aspartate (R00480, EC 2.7.2.4). Catalysed by aspartate kinase: BDP_0230.
- 4-Phospho-L-aspartate <=> L-Aspartate 4-semialdehyde. L-Aspartate 4-semialdehyde + Orthophosphate + NADP+ <=> 4-Phospho-L-aspartate + NADPH + H+ (R02291, EC 1.2.1.11). Catalysed by aspartate-semialdehyde dehydrogenase: BDP_0232.
- L-Ribulose 5-phosphate <=> D-Xylulose 5-phosphate (R05850, EC 5.1.3.4). Catalysed by L-ribulose-5-phosphate 4-epimerase: araD (BDP_1923).
- 2-Dehydro-3-deoxy-D-gluconate <=> 2-Dehydro-3-deoxy-6-phospho-D-gluconate. ATP + 2-Dehydro-3-deoxy-D-gluconate <=> ADP + 2-Dehydro-3-deoxy-6-phospho-D-gluconate (R01541, EC 2.7.1.45). Catalysed by 2-dehydro-3-deoxygluconokinase: BDP_0012.
- (Z)-But-2-ene-1,2,3-tricarboxylate <=> (2S,3R)-3-Hydroxybutane-1,2,3-tricarboxylate. (2S,3R)-3-Hydroxybutane-1,2,3-tricarboxylate <=> (Z)-But-2-ene-1,2,3-tricarboxylate + H2O (R04425, EC 4.2.1.99). Catalysed by aconitate hydratase A / 2-methylisocitrate dehydratase: acn.
- Ethylene glycol <=> Glycolaldehyde. Ethylene glycol + NAD+ <=> Glycolaldehyde + NADH + H+ (R01781, EC 1.1.1.77). Catalysed by lactaldehyde reductase: fucO (BDP_0538).
- Pyruvate <=> Phosphoenolpyruvate. ATP + Pyruvate <=> ADP + Phosphoenolpyruvate (R00200, EC 2.7.1.40). Catalysed by pyruvate kinase: BDP_0904.
- Pyruvate <=> Acetyl-CoA. Pyruvate + CoA + NAD+ <=> Acetyl-CoA + CO2 + NADH + H+ (R00209, EC 1.2.1.104). Catalysed by dihydrolipoyl dehydrogenase: pdhD (BDP_1305).
- Pyruvate <=> Acetyl-CoA. Acetyl-CoA + Formate <=> CoA + Pyruvate (R00212, EC 2.3.1.54). Catalysed by formate C-acetyltransferase: pfl (BDP_1376).
- Succinate semialdehyde <=> Succinate. Succinate semialdehyde + NAD+ + H2O <=> Succinate + NADH + H+ (R00713, EC 1.2.1.16). Catalysed by succinate-semialdehyde dehydrogenase / glutarate-semialdehyde dehydrogenase: aldH.
- Succinate semialdehyde <=> Succinate. Succinate semialdehyde + NADP+ + H2O <=> Succinate + NADPH + H+ (R00714, EC 1.2.1.16, 1.2.1.79). Catalysed by succinate-semialdehyde dehydrogenase / glutarate-semialdehyde dehydrogenase: aldH.
- L-Glutamate <=> L-Glutamine. 2 L-Glutamate + NADP+ <=> L-Glutamine + 2-Oxoglutarate + NADPH + H+ (R00114, EC 1.4.1.13). Catalysed by glutamate synthase (NADPH) large chain: BDP_1078; glutamate synthase (NADPH) small chain: BDP_1079.
- 2-Oxoglutarate <=> Succinyl-CoA. 2-Oxoglutarate + CoA + NAD+ <=> Succinyl-CoA + CO2 + NADH + H+ (R08549, EC 1.2.1.105). Catalysed by dihydrolipoyl dehydrogenase: pdhD.
- L-Glutamate <=> 4-Aminobutanoate. L-Glutamate <=> 4-Aminobutanoate + CO2 (R00261, EC 4.1.1.15). Catalysed by glutamate decarboxylase: gadB (BDP_1749).
- 4-Aminobutanoate <=> Succinate semialdehyde. 4-Aminobutanoate + 2-Oxoglutarate <=> Succinate semialdehyde + L-Glutamate (R01648, EC 2.6.1.19). Catalysed by 4-aminobutyrate aminotransferase / (S)-3-amino-2-methylpropionate transaminase / 5-aminovalerate transaminase: argD.
- L-Glutamate <=> L-Glutamyl-tRNA(Glu). tRNA(Glu) + L-Glutamate + ATP <=> L-Glutamyl-tRNA(Glu) + Diphosphate + AMP (R05578, EC 6.1.1.17). Catalysed by glutamyl-tRNA synthetase: BDP_0265.
- 3-Phospho-D-glycerate <=> 3-Phosphonooxypyruvate. 3-Phospho-D-glycerate + NAD+ <=> 3-Phosphonooxypyruvate + NADH + H+ (R01513, EC 1.1.1.95). Catalysed by D-3-phosphoglycerate dehydrogenase / 2-oxoglutarate reductase: serA1 (BDP_1553).
- D-Fructose 6-phosphate <=> D-Erythrose 4-phosphate. D-Fructose 6-phosphate + Orthophosphate <=> Acetyl phosphate + D-Erythrose 4-phosphate + H2O (R00761, EC 4.1.2.22). Catalysed by xylulose-5-phosphate/fructose-6-phosphate phosphoketolase: BDP_1006.
- D-Ribose 5-phosphate <=> 5-Phospho-alpha-D-ribose 1-diphosphate. ATP + D-Ribose 5-phosphate <=> AMP + 5-Phospho-alpha-D-ribose 1-diphosphate (R01049, EC 2.7.6.1). Catalysed by ribose-phosphate pyrophosphokinase: prsA (BDP_1260), prsA (BDP_2023).
- L-Serine <=> O-Acetyl-L-serine. L-Serine + Acetyl-CoA <=> O-Acetyl-L-serine + CoA (R00586, EC 2.3.1.30). Catalysed by serine O-acetyltransferase: BDP_1825.
- L-Serine <=> 5,10-Methylenetetrahydromethanopterin. L-Serine + 5,6,7,8-Tetrahydromethanopterin <=> 5,10-Methylenetetrahydromethanopterin + Glycine + H2O (R09099, EC 2.1.2.1). Catalysed by glycine hydroxymethyltransferase: BDP_1264.
- 2-Phospho-D-glycerate <=> 3-Phospho-D-glycerate (R01518, EC 5.4.2.11). Catalysed by 2,3-bisphosphoglycerate-dependent phosphoglycerate mutase: pmg2 (BDP_0516), BDP_1223.
- alpha-D-Glucose 6-phosphate <=> beta-D-Fructose 6-phosphate (R02740, EC 5.3.1.9). Catalysed by glucose-6-phosphate isomerase: gpi.
- D-Gluconic acid <=> 6-Phospho-D-gluconate. ATP + D-Gluconic acid <=> ADP + 6-Phospho-D-gluconate (R01737, EC 2.7.1.12). Catalysed by gluconokinase: BDP_0297.
- 2-Dehydro-3-deoxy-D-gluconate <=> (4S)-4,6-Dihydroxy-2,5-dioxohexanoate. 2-Dehydro-3-deoxy-D-gluconate + NAD+ <=> (4S)-4,6-Dihydroxy-2,5-dioxohexanoate + NADH + H+ (R01542, EC 1.1.1.127). Catalysed by 2-dehydro-3-deoxy-D-gluconate 5-dehydrogenase: fabG (BDP_1687).
- L-Aspartate 4-semialdehyde <=> (2S,4S)-4-Hydroxy-2,3,4,5-tetrahydrodipicolinate. L-Aspartate 4-semialdehyde + Pyruvate <=> (2S,4S)-4-Hydroxy-2,3,4,5-tetrahydrodipicolinate + H2O (R10147, EC 4.3.3.7). Catalysed by 4-hydroxy-tetrahydrodipicolinate synthase: dapA (BDP_1756).
- Ammonia <=> L-Glutamine. ATP + L-Glutamate + Ammonia <=> ADP + Orthophosphate + L-Glutamine (R00253, EC 6.3.1.2). Catalysed by glutamine synthetase: glnA1 (BDP_1308), glnA2 (BDP_1564).
- Acrylic acid <=> Acrylamide. Acrylic acid + Ammonia <=> Acrylamide + H2O (R05551, EC 3.5.1.4). Catalysed by amidase: gatA (BDP_2243).
- O-Succinyl-L-homoserine + Hydrogen sulfide <=> L-Homocysteine + Succinate (R01288, EC 2.5.1.48). Catalysed by cystathionine gamma-synthase: BDP_0671, metB (BDP_0672).
- D-Glucose 1-phosphate <=> UDP-glucose. UTP + D-Glucose 1-phosphate <=> Diphosphate + UDP-glucose (R00289, EC 2.7.7.9). Catalysed by UTP--glucose-1-phosphate uridylyltransferase: BDP_1163.
- UDP-glucose <=> UDP-glucuronate. UDP-glucose + H2O + 2 NAD+ <=> UDP-glucuronate + 2 NADH + 2 H+ (R00286, EC 1.1.1.22). Catalysed by UDPglucose 6-dehydrogenase: BDP_2033.
- O-Phospho-L-serine <=> L-Serine. O-Phospho-L-serine + H2O <=> L-Serine + Orthophosphate (R00582, EC 3.1.3.3). Catalysed by phosphoserine phosphatase: serB1 (BDP_0750).
- Ethanol <=> Acetaldehyde. Ethanol + NAD+ <=> Acetaldehyde + NADH + H+ (R00754, EC 1.1.1.1). Catalysed by acetaldehyde dehydrogenase / alcohol dehydrogenase: adh2; alcohol dehydrogenase, propanol-preferring: adh3 (BDP_1355).
- D-Fructose 1-phosphate <=> Glycerone phosphate. D-Fructose 1-phosphate <=> Glycerone phosphate + D-Glyceraldehyde (R02568, EC 4.1.2.13). Catalysed by fructose-bisphosphate aldolase, class II: fba.
- alpha-D-Glucose <=> beta-D-Glucose (R01602, EC 5.1.3.3). Catalysed by aldose 1-epimerase: BDP_1518.
- beta-D-Glucose <=> beta-D-Glucose 6-phosphate. Polyphosphate + beta-D-Glucose <=> Polyphosphate + beta-D-Glucose 6-phosphate (R02187, EC 2.7.1.63). Catalysed by polyphosphate glucokinase: BDP_1336.
- alpha-D-Glucose <=> alpha-D-Glucose 6-phosphate. Polyphosphate + alpha-D-Glucose <=> Polyphosphate + alpha-D-Glucose 6-phosphate (R02189, EC 2.7.1.63). Catalysed by polyphosphate glucokinase: BDP_1336.
- D-Glucose 1-phosphate <=> alpha-D-Glucose 6-phosphate (R00959, EC 5.4.2.2). Catalysed by phosphoglucomutase: pgm (BDP_0481).
- Butanal <=> Butanoyl-CoA. Butanal + CoA + NAD+ <=> Butanoyl-CoA + NADH + H+ (R01172, EC 1.2.1.10). Catalysed by acetaldehyde dehydrogenase / alcohol dehydrogenase: adh2.
- L-Homoserine <=> O-Phospho-L-homoserine. ATP + L-Homoserine <=> ADP + O-Phospho-L-homoserine (R01771, EC 2.7.1.39). Catalysed by homoserine kinase: thrB (BDP_1928).
- O-Phospho-L-homoserine <=> L-Threonine. O-Phospho-L-homoserine + H2O <=> L-Threonine + Orthophosphate (R01466, EC 4.2.3.1). Catalysed by threonine synthase: thrC (BDP_1265).
- L-Threonine <=> Glycine. L-Threonine <=> Glycine + Acetaldehyde (R00751, EC 4.1.2.48). Catalysed by threonine aldolase: BDP_0729.
- L-Homoserine <=> L-Aspartate 4-semialdehyde. L-Homoserine + NAD+ <=> L-Aspartate 4-semialdehyde + NADH + H+ (R01773, EC 1.1.1.3). Catalysed by homoserine dehydrogenase: thrA (BDP_1929).
- L-Homoserine <=> L-Aspartate 4-semialdehyde. L-Homoserine + NADP+ <=> L-Aspartate 4-semialdehyde + NADPH + H+ (R01775, EC 1.1.1.3). Catalysed by homoserine dehydrogenase: thrA.
- L-Homoserine <=> O-Succinyl-L-homoserine. Succinyl-CoA + L-Homoserine <=> CoA + O-Succinyl-L-homoserine (R01777, EC 2.3.1.46). Catalysed by homoserine O-succinyltransferase/O-acetyltransferase: metA (BDP_1961).
- (S)-Lactate <=> Pyruvate. (S)-Lactate + NAD+ <=> Pyruvate + NADH + H+ (R00703, EC 1.1.1.27). Catalysed by L-lactate dehydrogenase: ldh2 (BDP_1558).
- (S)-Lactate <=> (S)-Malate. (S)-Malate <=> (S)-Lactate + CO2 (R11074, EC 4.1.1.101). Catalysed by malolactic enzyme: BDP_1119.
- N-Succinyl-LL-2,6-diaminoheptanedioate <=> LL-2,6-Diaminoheptanedioate. N-Succinyl-LL-2,6-diaminoheptanedioate + H2O <=> Succinate + LL-2,6-Diaminoheptanedioate (R02734, EC 3.5.1.18). Catalysed by succinyl-diaminopimelate desuccinylase: dapE (BDP_0343).
- LL-2,6-Diaminoheptanedioate <=> meso-2,6-Diaminoheptanedioate (R02735, EC 5.1.1.7). Catalysed by diaminopimelate epimerase: dapF (BDP_1629).
- meso-2,6-Diaminoheptanedioate <=> L-Lysine. meso-2,6-Diaminoheptanedioate <=> L-Lysine + CO2 (R00451, EC 4.1.1.20). Catalysed by diaminopimelate decarboxylase: lysA (BDP_1931).
- 2-Carboxy-2,5-dihydro-5-oxofuran-2-acetate <=> 2-Oxo-2,3-dihydrofuran-5-acetate. 2-Carboxy-2,5-dihydro-5-oxofuran-2-acetate <=> 2-Oxo-2,3-dihydrofuran-5-acetate + CO2 (R03470, EC 4.1.1.44). Catalysed by 4-carboxymuconolactone decarboxylase: BDP_1110.
- D-Allose <=> D-Allose 6-phosphate. ATP + D-Allose <=> ADP + D-Allose 6-phosphate (R03576, EC 2.7.1.55). Catalysed by allose kinase: BDP_1791.
- D-Allulose 6-phosphate <=> D-Fructose 6-phosphate (R09031, EC 5.1.3.-). Catalysed by D-allulose-6-phosphate 3-epimerase: rpe (BDP_1790).
- O-Phospho-L-serine <=> 3-Phosphonooxypyruvate. O-Phospho-L-serine + 2-Oxoglutarate <=> 3-Phosphonooxypyruvate + L-Glutamate (R04173, EC 2.6.1.52). Catalysed by phosphoserine aminotransferase: BDP_0522.
- 2,3,4,5-Tetrahydrodipicolinate <=> (2S,4S)-4-Hydroxy-2,3,4,5-tetrahydrodipicolinate. 2,3,4,5-Tetrahydrodipicolinate + NAD+ + H2O <=> (2S,4S)-4-Hydroxy-2,3,4,5-tetrahydrodipicolinate + NADH + H+ (R04198, EC 1.17.1.8). Catalysed by 4-hydroxy-tetrahydrodipicolinate reductase: dapB (BDP_1762).
- 2,3,4,5-Tetrahydrodipicolinate <=> (2S,4S)-4-Hydroxy-2,3,4,5-tetrahydrodipicolinate. 2,3,4,5-Tetrahydrodipicolinate + NADP+ + H2O <=> (2S,4S)-4-Hydroxy-2,3,4,5-tetrahydrodipicolinate + NADPH + H+ (R04199, EC 1.17.1.8). Catalysed by 4-hydroxy-tetrahydrodipicolinate reductase: dapB.
- 2,3,4,5-Tetrahydrodipicolinate <=> N-Succinyl-2-L-amino-6-oxoheptanedioate. Succinyl-CoA + 2,3,4,5-Tetrahydrodipicolinate + H2O <=> CoA + N-Succinyl-2-L-amino-6-oxoheptanedioate (R04365, EC 2.3.1.117). Catalysed by 2,3,4,5-tetrahydropyridine-2,6-dicarboxylate N-succinyltransferase: dapD (BDP_0637).
- N-Succinyl-LL-2,6-diaminoheptanedioate <=> N-Succinyl-2-L-amino-6-oxoheptanedioate. N-Succinyl-LL-2,6-diaminoheptanedioate + 2-Oxoglutarate <=> N-Succinyl-2-L-amino-6-oxoheptanedioate + L-Glutamate (R04475, EC 2.6.1.17). Catalysed by acetylornithine/N-succinyldiaminopimelate aminotransferase: argD (BDP_1065), argD (BDP_1293).
- trans-3-Chloro-2-propene-1-ol <=> trans-3-Chloroallyl aldehyde. trans-3-Chloro-2-propene-1-ol + NAD+ <=> trans-3-Chloroallyl aldehyde + NADH + H+ (R05233, EC 1.1.1.1). Catalysed by acetaldehyde dehydrogenase / alcohol dehydrogenase: adh2; alcohol dehydrogenase, propanol-preferring: adh3.
- cis-3-Chloro-2-propene-1-ol <=> cis-3-Chloroallyl aldehyde. cis-3-Chloro-2-propene-1-ol + NAD+ <=> cis-3-Chloroallyl aldehyde + NADH + H+ (R05234, EC 1.1.1.1). Catalysed by acetaldehyde dehydrogenase / alcohol dehydrogenase: adh2; alcohol dehydrogenase, propanol-preferring: adh3.
- 1-Hydroxymethylnaphthalene <=> 1-Naphthaldehyde. 1-Hydroxymethylnaphthalene + NAD+ <=> 1-Naphthaldehyde + NADH + H+ (R06917, EC 1.1.1.1). Catalysed by acetaldehyde dehydrogenase / alcohol dehydrogenase: adh2; alcohol dehydrogenase, propanol-preferring: adh3.
- (2-Naphthyl)methanol <=> 2-Naphthaldehyde. (2-Naphthyl)methanol + NAD+ <=> 2-Naphthaldehyde + NADH + H+ (R06927, EC 1.1.1.1). Catalysed by acetaldehyde dehydrogenase / alcohol dehydrogenase: adh2; alcohol dehydrogenase, propanol-preferring: adh3.
- 2-Phenylacetamide <=> Phenylacetic acid. 2-Phenylacetamide + H2O <=> Phenylacetic acid + Ammonia (R02540, EC 3.5.1.4). Catalysed by amidase: gatA.
- Benzamide <=> Benzoate. Benzamide + H2O <=> Benzoate + Ammonia (R05590, EC 3.5.1.4). Catalysed by amidase: gatA.

Modules complete in this genome
- Pentose phosphate pathway (Pentose phosphate cycle) (M00004)
- Pentose phosphate pathway, oxidative phase, glucose-6P => ribulose-5P (M00006)
- Pentose phosphate pathway, non-oxidative phase, fructose-6P => ribose-5P (M00007)
- Phosphate acetyltransferase-acetate kinase pathway, acetyl-CoA => acetate (M00579)
- Pentose phosphate pathway, archaea, fructose-6P => ribose-5P (M00580)

Related pathways
- Glycolysis / Gluconeogenesis; Citrate cycle (TCA cycle); Pentose phosphate pathway; Fructose and mannose metabolism; Ascorbate and aldarate metabolism; Purine metabolism; Glycine, serine and threonine metabolism; Lysine biosynthesis; Lysine degradation; Tyrosine metabolism; Phenylalanine metabolism; Inositol phosphate metabolism; Pyruvate metabolism; Chloroalkane and chloroalkene degradation; Naphthalene degradation; Glyoxylate and dicarboxylate metabolism; Styrene degradation; Methane metabolism; Carbon fixation by Calvin cycle; Other carbon fixation pathways; Vitamin B6 metabolism; Nicotinate and nicotinamide metabolism; Nitrogen metabolism; Sulfur metabolism
